One subsystem of Path2Models BMID000000141325, a genome-scale metabolic model of Neosartorya fumigata (strain ATCC MYA-4609 / Af293 / CBS 101355 / FGSC A1100): 7 reactions and 7 genes.
The model assigns no subsystems; reactions are grouped by the KEGG pathway of their KEGG reaction, so a group may be only a fragment of its pathway. Arrows are two-way because the pipeline did not curate directions.

- 15(S)-HPETE(1-) + 2 glutathione <=> glutathione disulfide(2-) + H2O + 15(S)-HETE(1-) in the intracellular. Glutathione: 15-HPETE oxidoreductase (EC 1.11.1.9), encoded by AFUA_3G12270.
- 2 glutathione + 5(S)-HPTE <=> glutathione disulfide(2-) + H2O + 5-hydroxy-6E,8Z,11Z,14Z-icosatetraenoate in the intracellular. Glutathione: 5-HPETE oxidoreductase (EC 1.11.1.9), encoded by AFUA_3G12270.
- H2O + prostaglandin H2(1-) + an oxidized electron acceptor <=> AH2 + PGG2 in the intracellular. reduced acceptor:prostaglandin G2 oxidoreductase (EC 1.14.99.1), encoded by ppoC.
- arachidonate + 2 dioxygen <=> PGG2 in the intracellular. Arachidonate:oxygen oxidoreductase (EC 1.14.99.1, 5.3.99.2), encoded by ppoC.
- arachidonate + 1-acylglycerophosphocholine <=> a 1,2-diacyl-sn-glycero-3-phosphocholine + H2O in the intracellular. Phosphatidylcholine 2-acylhydrolase (EC 3.1.1.4), encoded by AFUA_2G11970 or AFUA_4G08440.
- H2O + leukotriene A4(1-) <=> leukotriene B4(1-) in the intracellular. (7E,9E,11Z,14Z)-(5S,6S)-5,6-Epoxyicosa-7,9,11,14-tetraenoate hydrolase (EC 3.3.2.6), encoded by AFUA_2G07520.
- H(+) + an L-amino acid + leukotriene C4 <=> 5-L-glutamyl amino acid + leukotriene D4 in the intracellular. (5-Glutamyl)-peptide:amino-acid 5-glutamyltransferase (EC 2.3.2.2), encoded by AFUA_4G13580 or AFUA_7G04760.

Genes: AFUA_3G12270, ppoC, AFUA_2G11970, AFUA_4G08440, AFUA_2G07520, AFUA_4G13580, AFUA_7G04760

Subsystem: Arachidonic acid metabolism